formaldehyde assimilation III (dihydroxyacetone cycle) in Clostridium sp.
Subsystem of Generated by homology with MetaCyc database (JunGeng/Microbiota-D3), a genome-scale metabolic model of Clostridium sp.. It holds 8 reactions and 7 genes.

- beta-D-fructose 1,6-bisphosphate ⇌ glycerone phosphate + D-glyceraldehyde 3-phosphate in the system. fructose-bisphosphate aldolase;fructose-1,6-bisphosphate aldolase;D-fructose-1,6-bisphosphate D-glyceraldehyde-3-phosphate-lyase (glycerone-phosphate-forming);fructose bisphosphate aldolase;D-fructose 1,6-bisphosphate aldolase (EC 4.1.2.13), encoded by WP_021944348.1.
- D-glyceraldehyde 3-phosphate ⇌ glycerone phosphate in the system. triose phosphate isomerase;D-glyceraldehyde-3-phosphate aldose-ketose-isomerase;triosephosphate isomerase;triose-phosphate isomerase (EC 5.3.1.1), encoded by WP_044945023.1.
- D-glyceraldehyde 3-phosphate + NAD+ + phosphate ⇌ 3-phospho-D-glyceroyl-phosphate + NADH + H+ in the system. glyceraldehyde-3-phosphate dehydrogenase;NAD-dependent glyceraldehyde-3-phosphate dehydrogenase;NAD+-dependent glyceraldehyde-3-phosphate dehydrogenase;glyceraldehyde 3-phosphate dehydrogenase (EC 1.2.1.12), encoded by WP_004852921.1.
- ATP + 3-phospho-D-glycerate ⇌ ADP + 3-phospho-D-glyceroyl-phosphate in the system. phosphoglycerate kinase;3-phosphoglycerate kinase (EC 2.7.2.3), encoded by WP_008400723.1.
- D-erythrose 4-phosphate + D-xylulose 5-phosphate ⇌ beta-D-fructofuranose 6-phosphate + D-glyceraldehyde 3-phosphate in the system. transketolase;D-fructose 6-phosphate:D-glyceraldehyde-3-phosphate glycolaldehydetransferase (EC 2.2.1.1), encoded by WP_044945130.1.
- Sedoheptulose7-phosphate + D-glyceraldehyde 3-phosphate ⇌ ribose-5-phosphate + D-xylulose 5-phosphate in the system. transketolase;sedoheptulose-7-phosphate:D-glyceraldehyde-3-phosphate glycoaldehyde transferase (EC 2.2.1.1), encoded by WP_044945130.1.
- ribose-5-phosphate ⇌ D-ribulose 5-phosphate in the system. ribose-5-phosphate isomerase;ribose-5-phosphate isomerase A;ribose 5-phosphate isomerase (EC 5.3.1.6), encoded by WP_021944910.1.
- D-ribulose 5-phosphate ⇌ D-xylulose 5-phosphate in the system. ribulose-phosphate 3-epimerase;ribulose phosphate 3-epimerase;pentose-5-phosphate 3-epimerase (EC 5.1.3.1), encoded by WP_008401588.1.

Genes: WP_004852921.1, WP_021944348.1, WP_044945130.1, WP_008401588.1, WP_021944910.1, WP_044945023.1, WP_008400723.1